Biosynthesis of secondary metabolites - Stenotrophomonas lactitubi (part 2 of 2)
KEGG pathway slab01110
Organism: Stenotrophomonas lactitubi (Prokaryotes > Bacteria > other Gammaproteobacteria > Stenotrophomonas)
Genes are placed on KEGG's reference pathway by orthology. The organism may not use every step.
Only part of this genome's gene assignments is listed here.

## Further reactions
* L-Methionine <=> S-Adenosyl-L-methionine. Orthophosphate + Diphosphate + S-Adenosyl-L-methionine <=> ATP + L-Methionine + H2O (R00177, EC 2.5.1.6). Catalysed by S-adenosylmethionine synthetase: metK (AB9L18_17035).
* L-Aspartate 4-semialdehyde <=> (2S,4S)-4-Hydroxy-2,3,4,5-tetrahydrodipicolinate. L-Aspartate 4-semialdehyde + Pyruvate <=> (2S,4S)-4-Hydroxy-2,3,4,5-tetrahydrodipicolinate + H2O (R10147, EC 4.3.3.7). Catalysed by 4-hydroxy-tetrahydrodipicolinate synthase: dapA (AB9L18_12640).
* LL-2,6-Diaminoheptanedioate <=> meso-2,6-Diaminoheptanedioate (R02735, EC 5.1.1.7). Catalysed by diaminopimelate epimerase: dapF (AB9L18_02900).
* L-Arogenate <=> L-Phenylalanine. L-Arogenate <=> L-Phenylalanine + H2O + CO2 (R00691, EC 4.2.1.51). Catalysed by chorismate mutase / prephenate dehydratase: pheA.
* L-Glutamate + L-Cysteine => gamma-L-Glutamyl-L-cysteine. ATP + L-Glutamate + L-Cysteine <=> ADP + Orthophosphate + gamma-L-Glutamyl-L-cysteine (R00894, EC 6.3.2.2). Catalysed by glutamate---cysteine ligase: AB9L18_03295.
* L-Histidine => Hercynine. L-Histidine + 3 S-Adenosyl-L-methionine + H+ <=> Hercynine + 3 S-Adenosyl-L-homocysteine (R01169, EC 2.1.1.44). Catalysed by L-histidine Nalpha-methyltransferase: egtD (AB9L18_20670).
* trans,trans-Farnesyl diphosphate <=> di-trans,poly-cis-Undecaprenyl diphosphate. trans,trans-Farnesyl diphosphate + 8 Isopentenyl diphosphate <=> di-trans,poly-cis-Undecaprenyl diphosphate + 8 Diphosphate (R06447, EC 2.5.1.31). Catalysed by undecaprenyl diphosphate synthase: uppS (AB9L18_13910).
* Acyl-carrier protein + Malonyl-CoA <=> Malonyl-[acyl-carrier protein]. Malonyl-CoA + Acyl-carrier protein <=> CoA + Malonyl-[acyl-carrier protein] (R01626, EC 2.3.1.39). Catalysed by [acyl-carrier-protein] S-malonyltransferase: mdcH (AB9L18_14925), fabD (AB9L18_15825).
* Acetyl-CoA <=> Malonyl-CoA. ATP + Acetyl-CoA + HCO3- <=> ADP + Orthophosphate + Malonyl-CoA (R00742, EC 6.4.1.2). Catalysed by acetyl-CoA carboxylase, biotin carboxylase subunit: accC (AB9L18_02035); acetyl-CoA carboxylase carboxyl transferase subunit alpha: AB9L18_13970; acetyl-CoA carboxylase carboxyl transferase subunit beta: accD (AB9L18_06220); acetyl-CoA carboxylase biotin carboxyl carrier protein: accB (AB9L18_02040).
* cis-beta-D-Glucosyl-2-hydroxycinnamate <=> cis-2-Hydroxycinnamate. cis-beta-D-Glucosyl-2-hydroxycinnamate + H2O <=> cis-2-Hydroxycinnamate + D-Glucose (R04998, EC 3.2.1.21). Catalysed by beta-glucosidase: AB9L18_08370, AB9L18_10180, AB9L18_18525.
* Acetaldehyde <=> Acetate. Acetaldehyde + NADP+ + H2O <=> Acetate + NADPH + H+ (R00711, EC 1.2.1.-). Catalysed by aldehyde dehydrogenase: adh (AB9L18_20315).
* Malonyl-CoA <=> Dodecanoyl-[acyl-carrier protein]. Malonyl-CoA + Acetyl-CoA <=> Dodecanoyl-[acyl-carrier protein] (R11671). Catalysed by 3-oxoacyl-[acyl-carrier protein] reductase: AB9L18_04970, AB9L18_11105, fabG (AB9L18_15820); [acyl-carrier-protein] S-malonyltransferase: mdcH, fabD.
* Pyruvate <=> Phosphoenolpyruvate. ATP + Pyruvate <=> ADP + Phosphoenolpyruvate (R00200, EC 2.7.1.40). Catalysed by pyruvate kinase: pyk (AB9L18_04215).
* Pyruvate <=> Acetyl-CoA. Pyruvate + CoA + NAD+ <=> Acetyl-CoA + CO2 + NADH + H+ (R00209, EC 1.2.1.104). Catalysed by pyruvate dehydrogenase E1 component: aceE (AB9L18_12780), aceE (AB9L18_18355); dihydrolipoyl dehydrogenase: lpdA; pyruvate dehydrogenase E2 component (dihydrolipoyllysine-residue acetyltransferase): aceF (AB9L18_02660).
* Sinapyl alcohol <=> Syringyl lignin (R03919, EC 1.11.1.21). Catalysed by catalase-peroxidase: katG (AB9L18_14430).
* Coniferyl alcohol <=> Guaiacyl lignin (R02596, EC 1.11.1.21). Catalysed by catalase-peroxidase: katG.
* 4-Coumaryl alcohol <=> p-Hydroxyphenyl lignin (R04007, EC 1.11.1.21). Catalysed by catalase-peroxidase: katG.
* Dimethylallyl diphosphate <=> tRNA containing 6-isopentenyladenosine. Dimethylallyl diphosphate + tRNA adenine <=> Diphosphate + tRNA containing 6-isopentenyladenosine (R01122, EC 2.5.1.75). Catalysed by tRNA dimethylallyltransferase: miaA (AB9L18_12845).
* Dimethylallyl diphosphate <=> 1-Hydroxy-2-methyl-2-butenyl 4-diphosphate. Dimethylallyl diphosphate + 2 Oxidized ferredoxin + H2O <=> 1-Hydroxy-2-methyl-2-butenyl 4-diphosphate + 2 Reduced ferredoxin + 2 H+ (R08210, EC 1.17.7.4). Catalysed by 4-hydroxy-3-methylbut-2-en-1-yl diphosphate reductase: ispH.
* Menaquinone <=> Menaquinol. Menaquinone + H+ + NADH <=> Menaquinol + NAD+ (R02964, EC 1.6.5.2). Catalysed by NAD(P)H dehydrogenase (quinone): wrbA (AB9L18_16640).
* 2,3-Dihydroxybenzoate <=> Enterochelin. 6 ATP + 3 2,3-Dihydroxybenzoate + 3 L-Serine <=> Enterochelin + 6 AMP + 6 Diphosphate (R07644, EC 6.3.2.14). Catalysed by L-serine---[L-seryl-carrier protein] ligase: AB9L18_08835.
* Phylloquinol <=> Phylloquinone. Phylloquinone + NADH + H+ <=> Phylloquinol + NAD+ (R03816, EC 1.6.5.2). Catalysed by NAD(P)H dehydrogenase (quinone): wrbA.
* L-Valine <=> 3-Methyl-2-oxobutanoic acid. L-Valine + H2O + NAD+ <=> 3-Methyl-2-oxobutanoic acid + Ammonia + NADH + H+ (R01434, EC 1.4.1.9). Catalysed by leucine dehydrogenase: AB9L18_05560.
* L-Isoleucine <=> (S)-3-Methyl-2-oxopentanoic acid. L-Isoleucine + NAD+ + H2O <=> (S)-3-Methyl-2-oxopentanoic acid + Ammonia + NADH + H+ (R02196, EC 1.4.1.9). Catalysed by leucine dehydrogenase: AB9L18_05560.
* 2-Oxoglutarate <=> Succinyl-CoA. 2-Oxoglutarate + CoA + NAD+ <=> Succinyl-CoA + CO2 + NADH + H+ (R08549, EC 1.2.1.105). Catalysed by dihydrolipoyl dehydrogenase: lpdA; 2-oxoglutarate dehydrogenase E2 component (dihydrolipoamide succinyltransferase): sucB (AB9L18_07305).
* L-Glutamate <=> 2-Oxoglutarate. 2 L-Glutamate + NADP+ <=> L-Glutamine + 2-Oxoglutarate + NADPH + H+ (R00114, EC 1.4.1.13). Catalysed by glutamate synthase (NADPH) large chain: gltB (AB9L18_20045).
* L-Glutamate <=> L-Glutamyl 5-phosphate. ATP + L-Glutamate <=> ADP + L-Glutamyl 5-phosphate (R00239, EC 2.7.2.11). Catalysed by glutamate 5-kinase: proB (AB9L18_06845).
* Uroporphyrinogen I <=> Coproporphyrinogen I. Uroporphyrinogen I <=> Coproporphyrinogen I + 4 CO2 (R04972, EC 4.1.1.37). Catalysed by uroporphyrinogen decarboxylase: hemE.
* Heme <=> Heme O. Heme + H2O + trans,trans-Farnesyl diphosphate <=> Heme O + Diphosphate (R07411, EC 2.5.1.141). Catalysed by heme o synthase: cyoE (AB9L18_18585).
* 3-Phospho-D-glycerate <=> 3-Phospho-D-glyceroyl phosphate. ATP + 3-Phospho-D-glycerate <=> ADP + 3-Phospho-D-glyceroyl phosphate (R01512, EC 2.7.2.3). Catalysed by phosphoglycerate kinase: AB9L18_04205.
* 3-Phospho-D-glycerate <=> 3-Phosphonooxypyruvate. 3-Phospho-D-glycerate + NAD+ <=> 3-Phosphonooxypyruvate + NADH + H+ (R01513, EC 1.1.1.95). Catalysed by D-3-phosphoglycerate dehydrogenase / 2-oxoglutarate reductase: serA (AB9L18_11215).
* O-Phospho-L-serine <=> 3-Phosphonooxypyruvate. O-Phospho-L-serine + 2-Oxoglutarate <=> 3-Phosphonooxypyruvate + L-Glutamate (R04173, EC 2.6.1.52). Catalysed by phosphoserine aminotransferase: serC (AB9L18_07760).
* 2-(2'-Methylthio)ethylmalic acid <=> 3-(2'-Methylthio)ethylmalic acid (R08620, EC 4.2.1.170). Catalysed by 3-isopropylmalate/(R)-2-methylmalate dehydratase large subunit: leuC.
* 2-Phospho-D-glycerate <=> Phosphoenolpyruvate. 2-Phospho-D-glycerate <=> Phosphoenolpyruvate + H2O (R00658, EC 4.2.1.11). Catalysed by enolase 1/2/3: eno (AB9L18_12925).
* 2-Phospho-D-glycerate <=> 3-Phospho-D-glycerate (R01518, EC 5.4.2.11). Catalysed by 2,3-bisphosphoglycerate-dependent phosphoglycerate mutase: gpmA (AB9L18_14260).
* Ammonia <=> L-Glutamine. L-Glutamine + H2O <=> L-Glutamate + Ammonia (R00256, EC 6.3.5.5). Catalysed by carbamoyl-phosphate synthase large subunit: carB; carbamoyl-phosphate synthase small subunit: carA.
* L-Proline <=> (S)-1-Pyrroline-5-carboxylate. L-Proline + NAD+ <=> (S)-1-Pyrroline-5-carboxylate + NADH + H+ (R01248, EC 1.5.1.2). Catalysed by pyrroline-5-carboxylate reductase: proC (AB9L18_15620).
* L-Proline <=> (S)-1-Pyrroline-5-carboxylate. L-Proline + NADP+ <=> (S)-1-Pyrroline-5-carboxylate + NADPH + H+ (R01251, EC 1.5.1.2). Catalysed by pyrroline-5-carboxylate reductase: proC.
* L-Proline <=> (S)-1-Pyrroline-5-carboxylate. L-Proline + Quinone <=> (S)-1-Pyrroline-5-carboxylate + Hydroquinone (R01253, EC 1.5.5.2). Catalysed by RHH-type transcriptional regulator, proline utilization regulon repressor / proline dehydrogenase / delta 1-pyrroline-5-carboxylate dehydrogenase: putA (AB9L18_18640).
* ATP + Glycerol <=> ADP + sn-Glycerol 3-phosphate (R00847, EC 2.7.1.30). Catalysed by glycerol kinase: glpK (AB9L18_02640).
* Phosphatidylserine <=> Phosphatidylethanolamine. Phosphatidylserine <=> Phosphatidylethanolamine + CO2 (R02055, EC 4.1.1.65). Catalysed by phosphatidylserine decarboxylase: asd (AB9L18_06120).
* 1,2-Diacyl-sn-glycerol <=> Phosphatidate. ATP + 1,2-Diacyl-sn-glycerol <=> ADP + Phosphatidate (R02240, EC 2.7.1.107). Catalysed by diacylglycerol kinase (ATP): AB9L18_10085.
* ADP <=> ATP. ATP + NDP <=> ADP + Nucleoside triphosphate (R00331, EC 2.7.4.6). Catalysed by nucleoside-diphosphate kinase: ndk (AB9L18_11920).
* N-Acetyl-L-glutamate 5-semialdehyde <=> N-Acetyl-L-glutamate 5-phosphate. N-Acetyl-L-glutamate 5-semialdehyde + Orthophosphate + NADP+ <=> N-Acetyl-L-glutamate 5-phosphate + NADPH + H+ (R03443, EC 1.2.1.38). Catalysed by N-acetyl-gamma-glutamyl-phosphate reductase: argC (AB9L18_06830).
* S-Adenosylmethioninamine + Putrescine <=> Spermidine. S-Adenosylmethioninamine + Putrescine <=> 5'-Methylthioadenosine + Spermidine (R01920, EC 2.5.1.16). Catalysed by spermidine synthase: speE (AB9L18_01415).
* sn-Glycerol 3-phosphate <=> Glycerone phosphate. sn-Glycerol 3-phosphate + NAD+ <=> Glycerone phosphate + NADH + H+ (R00842, EC 1.1.1.94). Catalysed by glycerol-3-phosphate dehydrogenase (NAD(P)+): AB9L18_19720.
* sn-Glycerol 3-phosphate <=> Glycerone phosphate. sn-Glycerol 3-phosphate + NADP+ <=> Glycerone phosphate + NADPH + H+ (R00844, EC 1.1.1.94). Catalysed by glycerol-3-phosphate dehydrogenase (NAD(P)+): AB9L18_19720.
* sn-Glycerol 3-phosphate <=> Glycerone phosphate. sn-Glycerol 3-phosphate + FAD <=> Glycerone phosphate + FADH2 (R00848, EC 1.1.5.3). Catalysed by glycerol-3-phosphate dehydrogenase: glpD (AB9L18_02645).
* sn-Glycerol 3-phosphate <=> 1-Acyl-sn-glycerol 3-phosphate. sn-Glycerol 3-phosphate + Acyl-CoA <=> 1-Acyl-sn-glycerol 3-phosphate + CoA (R00851, EC 2.3.1.15). Catalysed by glycerol-3-phosphate O-acyltransferase: plsB (AB9L18_20090).
* D-Ribulose 5-phosphate <=> D-Xylulose 5-phosphate (R01529, EC 5.1.3.1). Catalysed by ribulose-phosphate 3-epimerase: rpe (AB9L18_01640).
* 2-Polyprenyl-6-methoxyphenol <=> 2-Polyprenyl-6-methoxy-1,4-benzoquinone. 2-Polyprenyl-6-methoxyphenol + Oxygen <=> 2-Polyprenyl-6-methoxy-1,4-benzoquinone + H2O (R08773, EC 1.14.13.-). Catalysed by 2-octaprenyl-6-methoxyphenol hydroxylase: ubiH.
* 2-Polyprenyl-6-methoxy-1,4-benzoquinone <=> 2-Polyprenyl-3-methyl-6-methoxy-1,4-benzoquinone. 2-Polyprenyl-6-methoxy-1,4-benzoquinone + S-Adenosyl-L-methionine <=> 2-Polyprenyl-3-methyl-6-methoxy-1,4-benzoquinone + S-Adenosyl-L-homocysteine (R08774). Catalysed by demethylmenaquinone methyltransferase / 2-methoxy-6-polyprenyl-1,4-benzoquinol methylase: ubiE.
* D-Glyceraldehyde 3-phosphate <=> Glycerone phosphate (R01015, EC 5.3.1.1). Catalysed by triosephosphate isomerase (TIM): tpiA (AB9L18_06255).
* D-Glyceraldehyde 3-phosphate <=> 3-Phospho-D-glyceroyl phosphate. D-Glyceraldehyde 3-phosphate + Orthophosphate + NAD+ <=> 3-Phospho-D-glyceroyl phosphate + NADH + H+ (R01061, EC 1.2.1.12). Catalysed by glyceraldehyde 3-phosphate dehydrogenase (phosphorylating): gap (AB9L18_04190).
* D-Glyceraldehyde 3-phosphate + D-Fructose 6-phosphate <=> D-Erythrose 4-phosphate + D-Xylulose 5-phosphate. D-Fructose 6-phosphate + D-Glyceraldehyde 3-phosphate <=> D-Erythrose 4-phosphate + D-Xylulose 5-phosphate (R01067, EC 2.2.1.1). Catalysed by transketolase: tkt (AB9L18_04140).
* D-Glyceraldehyde 3-phosphate + Sedoheptulose 7-phosphate <=> D-Xylulose 5-phosphate + D-Ribose 5-phosphate. Sedoheptulose 7-phosphate + D-Glyceraldehyde 3-phosphate <=> D-Ribose 5-phosphate + D-Xylulose 5-phosphate (R01641, EC 2.2.1.1). Catalysed by transketolase: tkt.
* D-Ribose 5-phosphate <=> D-Ribulose 5-phosphate (R01056, EC 5.3.1.6). Catalysed by ribose 5-phosphate isomerase A: rpiA (AB9L18_03885).
* 2-Oxoadipate <=> Glutaryl-CoA. 2-Oxoadipate + CoA + NAD+ <=> Glutaryl-CoA + CO2 + NADH + H+ (R01933, EC 1.2.1.-). Catalysed by dihydrolipoyl dehydrogenase: lpdA; 2-oxoglutarate dehydrogenase E2 component (dihydrolipoamide succinyltransferase): sucB.
* Indole <=> L-Tryptophan. L-Serine + Indole <=> L-Tryptophan + H2O (R00674, EC 4.2.1.20). Catalysed by tryptophan synthase alpha chain: trpA.
* S-Adenosyl-L-methionine <=> S-Adenosylmethioninamine. S-Adenosyl-L-methionine + H+ <=> S-Adenosylmethioninamine + CO2 (R00178, EC 4.1.1.50). Catalysed by S-adenosylmethionine decarboxylase: speD (AB9L18_01710).
* L-Arginine <=> Urea + L-Ornithine. L-Arginine + H2O <=> L-Ornithine + Urea (R00551, EC 3.5.3.1). Catalysed by arginase: rocF (AB9L18_19065).
* L-Arginine <=> Agmatine. L-Arginine <=> Agmatine + CO2 (R00566, EC 4.1.1.19). Catalysed by arginine decarboxylase: AB9L18_08250; arginine decarboxylase: speA (AB9L18_01420).
* Agmatine <=> N-Carbamoylputrescine. Agmatine + H2O <=> N-Carbamoylputrescine + Ammonia (R01416, EC 3.5.3.12). Catalysed by agmatine deiminase: AB9L18_07665.
* Isocitrate <=> Oxalosuccinate. Isocitrate + NADP+ <=> Oxalosuccinate + NADPH + H+ (R01899, EC 1.1.1.42). Catalysed by isocitrate dehydrogenase: AB9L18_01875.
* Oxalosuccinate <=> 2-Oxoglutarate. Oxalosuccinate <=> 2-Oxoglutarate + CO2 (R00268, EC 1.1.1.42). Catalysed by isocitrate dehydrogenase: AB9L18_01875.
* (S)-Malate <=> Oxaloacetate. (S)-Malate + Quinone <=> Oxaloacetate + Hydroquinone (R00361, EC 1.1.5.4). Catalysed by malate dehydrogenase (quinone): mqo (AB9L18_14885).
* alpha-D-Glucose 6-phosphate <=> beta-D-Glucose 6-phosphate (R02739, EC 5.3.1.9). Catalysed by glucose-6-phosphate isomerase: pgi (AB9L18_12585).
* beta-D-Glucose 6-phosphate <=> D-Glucono-1,5-lactone 6-phosphate. beta-D-Glucose 6-phosphate + NADP+ <=> D-Glucono-1,5-lactone 6-phosphate + NADPH + H+ (R02736, EC 1.1.1.363, 1.1.1.49). Catalysed by glucose-6-phosphate 1-dehydrogenase: zwf (AB9L18_12535).
* D-Glucono-1,5-lactone 6-phosphate <=> 6-Phospho-D-gluconate. D-Glucono-1,5-lactone 6-phosphate + H2O <=> 6-Phospho-D-gluconate (R02035, EC 3.1.1.31). Catalysed by 6-phosphogluconolactonase: pgl (AB9L18_12545).
* 6-Phospho-D-gluconate <=> D-Ribulose 5-phosphate. 6-Phospho-D-gluconate + NADP+ <=> D-Ribulose 5-phosphate + CO2 + NADPH + H+ (R01528, EC 1.1.1.44). Catalysed by 6-phosphogluconate dehydrogenase: gnd (AB9L18_03085).
* 6-Phospho-D-gluconate <=> D-Ribulose 5-phosphate. 6-Phospho-D-gluconate + NAD+ <=> D-Ribulose 5-phosphate + CO2 + NADH + H+ (R10221, EC 1.1.1.343). Catalysed by 6-phosphogluconate dehydrogenase: gnd.
* beta-D-Glucose 6-phosphate <=> D-Glucono-1,5-lactone 6-phosphate. beta-D-Glucose 6-phosphate + NAD+ <=> D-Glucono-1,5-lactone 6-phosphate + NADH + H+ (R10907, EC 1.1.1.363). Catalysed by glucose-6-phosphate 1-dehydrogenase: zwf.
* alpha-D-Glucose 6-phosphate <=> beta-D-Fructose 6-phosphate (R02740, EC 5.3.1.9). Catalysed by glucose-6-phosphate isomerase: pgi.
* alpha-D-Glucose 6-phosphate <=> D-Fructose 6-phosphate (R13199, EC 5.3.1.9). Catalysed by glucose-6-phosphate isomerase: pgi.
* D-Glucose 6-phosphate <=> D-Fructose 6-phosphate (R00771, EC 5.3.1.9). Catalysed by glucose-6-phosphate isomerase: pgi.
* Succinate <=> Succinyl-CoA. ATP + Succinate + CoA <=> ADP + Orthophosphate + Succinyl-CoA (R00405, EC 6.2.1.5). Catalysed by succinyl-CoA synthetase alpha subunit: sucD (AB9L18_04425); succinyl-CoA synthetase beta subunit: sucC (AB9L18_04420).
* Succinate <=> Fumarate. Quinone + Succinate <=> Hydroquinone + Fumarate (R02164, EC 1.3.5.1). Catalysed by succinate dehydrogenase flavoprotein subunit: sdhA (AB9L18_12505); succinate dehydrogenase iron-sulfur subunit: AB9L18_12500; succinate dehydrogenase cytochrome b subunit: sdhC (AB9L18_12515); succinate dehydrogenase membrane anchor subunit: sdhD (AB9L18_12510).
* Penicillin <=> Penicilloic acid. Penicillin + H2O <=> Penicilloic acid (R06363, EC 3.5.2.6). Catalysed by beta-lactamase class A: blaL2 (AB9L18_04555).
* Fe-coproporphyrin III <=> Coproporphyrin III. Fe-coproporphyrin III + 2 H+ <=> Coproporphyrin III + Fe2+ (R11329, EC 4.99.1.9). Catalysed by protoporphyrin/coproporphyrin ferrochelatase: hemH.
* Aminofructose 6-phosphate <=> Iminoerythrose 4-phosphate. Aminofructose 6-phosphate + D-Ribose 5-phosphate <=> Iminoerythrose 4-phosphate + Sedoheptulose 7-phosphate (R06590, EC 2.2.1.1). Catalysed by transketolase: tkt.
* AMP <=> ADP. ATP + AMP <=> 2 ADP (R00127, EC 2.7.4.3). Catalysed by adenylate kinase: AB9L18_03790.
* IMP <=> 1-(5'-Phosphoribosyl)-5-formamido-4-imidazolecarboxamide. IMP + H2O <=> 1-(5'-Phosphoribosyl)-5-formamido-4-imidazolecarboxamide (R01127, EC 3.5.4.10). Catalysed by phosphoribosylaminoimidazolecarboxamide formyltransferase / IMP cyclohydrolase: purH (AB9L18_01975).
* IMP <=> Xanthosine 5'-phosphate. IMP + NAD+ + H2O <=> Xanthosine 5'-phosphate + NADH + H+ (R01130, EC 1.1.1.205). Catalysed by IMP dehydrogenase: guaB (AB9L18_11860).
* Xanthosine 5'-phosphate <=> Xanthosine. Xanthosine 5'-phosphate + H2O <=> Xanthosine + Orthophosphate (R02719, EC 3.1.3.5). Catalysed by 5'/3'-nucleotidase: surE (AB9L18_12895).
* L-Asparagine <=> L-Aspartate. L-Asparagine + H2O <=> L-Aspartate + Ammonia (R00485, EC 3.5.1.1). Catalysed by L-asparaginase: AB9L18_16650.
* L-Asparagine <=> L-Aspartate. ATP + L-Aspartate + L-Glutamine + H2O <=> AMP + Diphosphate + L-Asparagine + L-Glutamate (R00578, EC 6.3.5.4). Catalysed by asparagine synthase (glutamine-hydrolysing): asnB (AB9L18_07260), asnB (AB9L18_13820), asnB (AB9L18_17795).
* Ethanol <=> Acetaldehyde. Ethanol + NAD+ <=> Acetaldehyde + NADH + H+ (R00754, EC 1.1.1.1). Catalysed by alcohol dehydrogenase, propanol-preferring: adhP (AB9L18_20320).
* 5-Phosphoribosylamine <=> 5-Phospho-alpha-D-ribose 1-diphosphate. 5-Phosphoribosylamine + Diphosphate + L-Glutamate <=> L-Glutamine + 5-Phospho-alpha-D-ribose 1-diphosphate + H2O (R01072, EC 2.4.2.14). Catalysed by amidophosphoribosyltransferase: purF (AB9L18_16175).
* L-Leucine <=> 4-Methyl-2-oxopentanoate. L-Leucine + H2O + NAD+ <=> 4-Methyl-2-oxopentanoate + Ammonia + NADH + H+ (R01088, EC 1.4.1.9). Catalysed by leucine dehydrogenase: AB9L18_05560.
* Butanoyl-CoA <=> Crotonoyl-CoA. Butanoyl-CoA + NAD+ <=> Crotonoyl-CoA + NADH + H+ (R01171, EC 1.3.1.44). Catalysed by enoyl-[acyl-carrier protein] reductase / trans-2-enoyl-CoA reductase (NAD+): fabV (AB9L18_12115).
* (S)-3-Hydroxybutanoyl-CoA <=> Acetoacetyl-CoA. (S)-3-Hydroxybutanoyl-CoA + NAD+ <=> Acetoacetyl-CoA + NADH + H+ (R01975, EC 1.1.1.35). Catalysed by 3-hydroxyacyl-CoA dehydrogenase / enoyl-CoA hydratase / 3-hydroxybutyryl-CoA epimerase: AB9L18_05410.
* Prunasin <=> Mandelonitrile. Prunasin + H2O <=> Mandelonitrile + D-Glucose (R02558, EC 3.2.1.21). Catalysed by beta-glucosidase: AB9L18_08370, AB9L18_10180, AB9L18_18525.
* Tropine <=> Tropinone. Tropine + NADP+ <=> Tropinone + NADPH + H+ (R02832, EC 1.1.1.206). Catalysed by tropinone reductase I: AB9L18_02290.
* Prunasin <=> Amygdalin. Prunasin + D-Glucose <=> Amygdalin + H2O (R02985, EC 3.2.1.21). Catalysed by beta-glucosidase: AB9L18_08370, AB9L18_10180, AB9L18_18525.
* (S)-3-Hydroxybutanoyl-CoA <=> Crotonoyl-CoA. (S)-3-Hydroxybutanoyl-CoA <=> Crotonoyl-CoA + H2O (R03026, EC 4.2.1.17). Catalysed by 3-hydroxyacyl-CoA dehydrogenase / enoyl-CoA hydratase / 3-hydroxybutyryl-CoA epimerase: AB9L18_05410.
* 5-Phosphoribosylamine <=> 5'-Phosphoribosylglycinamide. ATP + 5-Phosphoribosylamine + Glycine <=> ADP + Orthophosphate + 5'-Phosphoribosylglycinamide (R04144, EC 6.3.4.13). Catalysed by phosphoribosylamine---glycine ligase: purD (AB9L18_01965).
* 5'-Phosphoribosylglycinamide <=> 5'-Phosphoribosyl-N-formylglycinamide. 10-Formyltetrahydrofolate + 5'-Phosphoribosylglycinamide <=> Tetrahydrofolate + 5'-Phosphoribosyl-N-formylglycinamide (R04325, EC 2.1.2.2). Catalysed by phosphoribosylglycinamide formyltransferase 1: purN (AB9L18_15440).
* 5'-Phosphoribosyl-N-formylglycinamide <=> 2-(Formamido)-N1-(5'-phosphoribosyl)acetamidine. ATP + 5'-Phosphoribosyl-N-formylglycinamide + L-Glutamine + H2O <=> ADP + Orthophosphate + 2-(Formamido)-N1-(5'-phosphoribosyl)acetamidine + L-Glutamate (R04463, EC 6.3.5.3). Catalysed by phosphoribosylformylglycinamidine synthase: purL (AB9L18_17485).
* 2-(Formamido)-N1-(5'-phosphoribosyl)acetamidine <=> Aminoimidazole ribotide. ATP + 2-(Formamido)-N1-(5'-phosphoribosyl)acetamidine <=> ADP + Orthophosphate + Aminoimidazole ribotide (R04208, EC 6.3.3.1). Catalysed by phosphoribosylformylglycinamidine cyclo-ligase: purM (AB9L18_15420).
* 5-Carboxyamino-1-(5-phospho-D-ribosyl)imidazole <=> 1-(5-Phospho-D-ribosyl)-5-amino-4-imidazolecarboxylate (R07405, EC 5.4.99.18). Catalysed by 5-(carboxyamino)imidazole ribonucleotide mutase: purE (AB9L18_13370).
* 1-(5'-Phosphoribosyl)-5-amino-4-(N-succinocarboxamide)-imidazole <=> 1-(5'-Phosphoribosyl)-5-amino-4-imidazolecarboxamide. 1-(5'-Phosphoribosyl)-5-amino-4-(N-succinocarboxamide)-imidazole <=> Fumarate + 1-(5'-Phosphoribosyl)-5-amino-4-imidazolecarboxamide (R04559, EC 4.3.2.2). Catalysed by adenylosuccinate lyase: purB (AB9L18_07325).
* 1-(5'-Phosphoribosyl)-5-amino-4-imidazolecarboxamide <=> 1-(5'-Phosphoribosyl)-5-formamido-4-imidazolecarboxamide. 10-Formyltetrahydrofolate + 1-(5'-Phosphoribosyl)-5-amino-4-imidazolecarboxamide <=> Tetrahydrofolate + 1-(5'-Phosphoribosyl)-5-formamido-4-imidazolecarboxamide (R04560, EC 2.1.2.3). Catalysed by phosphoribosylaminoimidazolecarboxamide formyltransferase / IMP cyclohydrolase: purH.
* (2S,3S)-3-Hydroxy-2-methylbutanoyl-CoA <=> 2-Methylacetoacetyl-CoA. (2S,3S)-3-Hydroxy-2-methylbutanoyl-CoA + NAD+ <=> 2-Methylacetoacetyl-CoA + NADH + H+ (R04203, EC 1.1.1.35). Catalysed by 3-hydroxyacyl-CoA dehydrogenase / enoyl-CoA hydratase / 3-hydroxybutyryl-CoA epimerase: AB9L18_05410.
* (2S,3S)-3-Hydroxy-2-methylbutanoyl-CoA <=> 2-Methylbut-2-enoyl-CoA. (2S,3S)-3-Hydroxy-2-methylbutanoyl-CoA <=> 2-Methylbut-2-enoyl-CoA + H2O (R04204, EC 4.2.1.17). Catalysed by 3-hydroxyacyl-CoA dehydrogenase / enoyl-CoA hydratase / 3-hydroxybutyryl-CoA epimerase: AB9L18_05410.
* 2-Octaprenyl-6-methoxy-1,4-benzoquinone <=> 2-Octaprenyl-3-methyl-6-methoxy-1,4-benzoquinone. 2-Octaprenyl-6-methoxy-1,4-benzoquinone + S-Adenosyl-L-methionine <=> 2-Octaprenyl-3-methyl-6-methoxy-1,4-benzoquinone + S-Adenosyl-L-homocysteine (R04990). Catalysed by demethylmenaquinone methyltransferase / 2-methoxy-6-polyprenyl-1,4-benzoquinol methylase: ubiE.
* 2-Octaprenyl-3-methyl-5-hydroxy-6-methoxy-1,4-benzoquinone <=> Ubiquinone-8. 2-Octaprenyl-3-methyl-5-hydroxy-6-methoxy-1,4-benzoquinone + S-Adenosyl-L-methionine <=> Ubiquinone-8 + S-Adenosyl-L-homocysteine (R05614, EC 2.1.1.64). Catalysed by 2-polyprenyl-6-hydroxyphenyl methylase / 3-demethylubiquinone-9 3-methyltransferase: ubiG.
* UDP-glucose <=> D-Glucose 1-phosphate. UTP + D-Glucose 1-phosphate <=> Diphosphate + UDP-glucose (R00289, EC 2.7.7.9). Catalysed by UTP--glucose-1-phosphate uridylyltransferase: galU (AB9L18_11940).
* Sucrose <=> D-Fructose. Sucrose + H2O <=> D-Fructose + D-Glucose (R00801, EC 3.2.1.20). Catalysed by alpha-glucosidase: AB9L18_15170, AB9L18_15180.
* alpha,alpha'-Trehalose 6-phosphate <=> alpha,alpha-Trehalose. alpha,alpha'-Trehalose 6-phosphate + H2O <=> alpha,alpha-Trehalose + Orthophosphate (R02778, EC 3.1.3.12). Catalysed by trehalose 6-phosphate phosphatase: otsB (AB9L18_04470).
* (S)-3-Methyl-2-oxopentanoic acid + Enzyme N6-(lipoyl)lysine <=> [Dihydrolipoyllysine-residue (2-methylpropanoyl)transferase] S-(2-methylbutanoyl)dihydrolipoyllysine + CO2 (R04225, EC 1.2.4.4). Catalysed by 2-oxoisovalerate dehydrogenase E1 component subunit alpha: pdhA (AB9L18_01530); 2-oxoisovalerate dehydrogenase E1 component: AB9L18_07255.
* Enzyme N6-(dihydrolipoyl)lysine + NAD+ <=> Enzyme N6-(lipoyl)lysine + NADH + H+ (R07618, EC 1.8.1.4). Catalysed by dihydrolipoyl dehydrogenase: lpdA.

## Modules complete in this genome
* Valine/isoleucine biosynthesis, pyruvate => valine / 2-oxobutanoate => isoleucine (M00019)
* Shikimate pathway, phosphoenolpyruvate + erythrose-4P => chorismate (M00022)
* Tryptophan biosynthesis, chorismate => tryptophan (M00023)
* Phenylalanine biosynthesis, chorismate => phenylpyruvate => phenylalanine (M00024)
* Riboflavin biosynthesis, plants and bacteria, GTP => riboflavin/FMN/FAD (M00125)
* Histidine biosynthesis, PRPP => histidine (M00026)
* Glyoxylate cycle (M00012)
* Pantothenate biosynthesis, valine/L-aspartate => pantothenate (M00119)
* Heme biosynthesis, plants and bacteria, glutamate => heme (M00121)
* Leucine biosynthesis, 2-oxoisovalerate => 2-oxoisocaproate (M00432)
* dTDP-L-Rha biosynthesis, Glc-1P => dTDP-L-Rha (M00793)
